Sesquiterpenoid and triterpenoid biosynthesis in an organism or community that the file does not name
Subsystem of Model Exported from COBRA Toolbox (gibbslab/GSMs), a genome-scale metabolic model of an organism or community that the file does not name. It holds 8 reactions and 15 genes.
The model file names no subsystems; reactions are grouped by the subsystem or pathway that their identifiers have in BiGG, VMH, KEGG or MetaCyc, so a group may be only a fragment of its pathway.

1. (2E,6E)-Farnesyl-diphosphate diphosphate-lyase
   trans,trans_Farnesyl diphosphate => Diphosphate + beta_Caryophyllene  (cytosol)

2. rxn04330
   (S)_2,3_Epoxysqualene <=> beta_Amyrin  (cytosol)
   Genes: 102592553 and 102593690 and 102591877 and 102600122 and 107057717 and 102593367 and 102600538

3. trans,trans-farnesyl-diphosphate diphosphate-lyase (cyclizing,
   trans,trans_Farnesyl diphosphate <=> Diphosphate + Vetispiradiene  (cytosol)
   Genes: 102577472 and 102595695

4. (-)-vetispiradiene monooxygenase
   H+ + NADPH + Oxygen + Vetispiradiene <=> H2O + NADP+ + Solavetivol  (cytosol)
   Genes: 102603857

5. (-)-vetispiradiene,NADPH:oxygen 2alpha-oxidoreductase
   H+ + NADPH + Oxygen + Solavetivol <=> 2 H2O + NADP+ + Solavetivone  (cytosol)
   Genes: 102603857

6. 2-trans,6-trans-farnesyl-diphosphate diphosphate-lyase
   H2O + trans,trans_Farnesyl diphosphate => Diphosphate + (1E,4S,5E,7R)_Germacra_1(10),5_dien_11_ol  (cytosol)
   Genes: 102590669 and 102580832 and 102598796 and 102597519

7. 2-trans,6-trans-farnesyl-diphosphate diphosphate-lyase
   trans,trans_Farnesyl diphosphate => Diphosphate + (_)_Germacrene D  (cytosol)
   Genes: 102590669 and 102580832 and 102598796 and 102597519

8. (2E,6E)-farnesyl-diphosphate diphosphate-lyase(alpha-farnesene-forming)
   trans,trans_Farnesyl diphosphate => Diphosphate + alpha_Farnesene  (cytosol)
   Genes: 102600675